One subsystem of Path2Models BMID000000142484, a genome-scale metabolic model of Chlamydia trachomatis D/SotonD5: 6 reactions and 7 genes.
The model assigns no subsystems; reactions are grouped by the KEGG pathway of their KEGG reaction, so a group may be only a fragment of its pathway. Arrows are two-way because the pipeline did not curate directions.

- H(+) + D-fructofuranose 1,6-bisphosphate(4-) + ADP <-> ATP + beta-D-fructofuranose 6-phosphate(2-) in the intracellular. ATP:D-fructose-6-phosphate 1-phosphotransferase (EC 2.7.1.11), encoded by SOTOND5_00210. KEGG R00756, R04779.
- H(+) + D-fructofuranose 1,6-bisphosphate(4-) + phosphate <-> diphosphate(3-) + beta-D-fructofuranose 6-phosphate(2-) in the intracellular. diphosphate:D-fructose-6-phosphate 1-phosphotransferase (EC 2.7.1.90), encoded by SOTOND5_00212 or SOTOND5_00210 or MetaCyc_GJU4_214_MONOMER or MetaCyc_GJU4_216_MONOMER. KEGG R00764, R02073.
- H2O + D-fructofuranose 1,6-bisphosphate(4-) <-> beta-D-fructofuranose 6-phosphate(2-) + phosphate in the intracellular. D-Fructose-1,6-bisphosphate 1-phosphohydrolase (EC 3.1.3.11), encoded by SOTOND5_00210. KEGG R00762, R04780.
- D-fructofuranose 1,6-bisphosphate(4-) <-> D-glyceraldehyde 3-phosphate + glycerone phosphate in the intracellular. D-fructose-1,6-bisphosphate D-glyceraldehyde-3-phosphate-lyase (glycerone-phosphate-forming) (EC 4.1.2.13), encoded by MetaCyc_GJU4_226_MONOMER. KEGG R01068, R01070.
- glycerone phosphate <-> D-glyceraldehyde 3-phosphate in the intracellular. D-glyceraldehyde-3-phosphate aldose-ketose-isomerase (EC 5.3.1.1), encoded by SOTOND5_00342 or MetaCyc_GJU4_346_MONOMER. KEGG R01015.
- D-glyceraldehyde + glycerone phosphate <-> D-fructofuranose 1-phosphate(2-) in the intracellular. D-Fructose 1-phosphate D-glyceraldehyde-3-phosphate-lyase (EC 4.1.2.13), encoded by MetaCyc_GJU4_226_MONOMER. KEGG R02568.

Subsystem: Fructose and mannose metabolism